AGORA 1.03 Clostridium innocuum 2959: Plant polysaccharide degradation
Organism: Clostridium innocuum 2959
7 reactions and 6 genes.

reaction | equation | compartment | EC | gene rule | PMID
INULINASE: Inulin degradation by beta-2->1-fructanase | 29 H2O + Chicory inulin, 30 monosaccharide units (29 fru, 1 glc) on average -> 29 D-Fructose + D-glucose | cytosol | - | - | -
MANA4: Alpha-galactosidase (EC 3.2.1.22) | H2O + mannotriose (beta-1,4) <-> D-Galactose + Melibiose | cytosol | - | g.32468.CDS.3532 | -
STYSGH: a-galactosidase (stachyose) | H2O + Stachyose <-> D-Galactose + Raffinose | cytosol | - | g.32468.CDS.3532 | -
RAFGH: Raffinose galactohydrolase | H2O + Raffinose -> D-Galactose + Sucrose | cytosol | 3.2.1, 3.2.1.22 | g.32468.CDS.3532 | -
SUCR: sucrose hydrolyzing enzyme | H2O + Sucrose -> D-Fructose + D-glucose | cytosol | 2.4.1.10, 2.4.1.4, 2.4.1.9 | g.32468.CDS.98 or g.32468.CDS.1164 or g.32468.CDS.1334 | -
RAFH: raffinose hydrolyzing enzyme | H2O + Raffinose -> D-Fructose + Melibiose | cytosol | 3.2.1.26 | g.32468.CDS.2621 or g.32468.CDS.1214 | -
GALS3: a-galactosidase (melibiose) | H2O + Melibiose -> D-Galactose + D-glucose | cytosol | 3.2.1.22 | g.32468.CDS.3532 | -

Genes: g.32468.CDS.3532, g.32468.CDS.2621, g.32468.CDS.1214, g.32468.CDS.98, g.32468.CDS.1164, g.32468.CDS.1334